Reactions with no subsystem in Komagataella phaffii GS115 (part 90 of 122)
Subsystem of modelPP_BGL (edkerk/pcSecYeastSpecies), a genome-scale metabolic model of Komagataella phaffii GS115. It holds 18080 reactions and 849 genes.

- 1718 H2O + 859 ATP + 859 GTP + 20 L-Tyrosyl-tRNA(Tyr) + 21 L-Alanyl-tRNA(Ala) + 8 L-Arginyl-tRNA(Arg) + 19 L-Asparaginyl-tRNA(Asn) + 9 L-Cysteinyl-tRNA(Cys) + 14 L-Glutaminyl-tRNA(Gln) + 24 Glycyl-tRNA(Gly) + 7 L-Histidyl-tRNA(His) + 44 L-Isoleucyl-tRNA(Ile) + 45 L-Leucyl-tRNA(Leu) + 26 L-Lysine-tRNA (Lys) + 10 L-Methionyl-tRNA (Met) + 40 L-Phenylalanyl-tRNA(Phe) + 14 L-Prolyl-tRNA(Pro) + 24 L-Seryl-tRNA(Ser) + 28 L-Threonyl-tRNA(Thr) + 6 L-Tryptophanyl-tRNA(Trp) + 37 L-Valyl-tRNA(Val) + 16 L-Aspartyl-tRNA(Asp) + 17 L-Glutamyl-tRNA(Glu) → 1718 H+ + 1718 Phosphate + 859 ADP + 859 GDP + 20 tRNA(Tyr) + 21 tRNA(Ala) + 8 tRNA(Arg) + 19 tRNA(Asn) + 9 tRNA(Cys) + 14 tRNA(Gln) + 24 tRNA(Gly) + 7 tRNA(His) + 44 tRNA(Ile) + 45 tRNA(Leu) + 26 tRNA(Lys) + 10 tRNA(Met) + 40 tRNA(Phe) + 14 tRNA(Pro) + 24 tRNA(Ser) + 28 tRNA(Thr) + 6 tRNA(Trp) + 37 tRNA(Val) + 16 tRNA(Asp) + 17 tRNA (Glu) + PAS_chr2-2_0044_peptide in the cytoplasm. r_PAS_chr2-2_0044_peptide_translation, no gene assigned.
- 1950 H2O + 975 ATP + 975 GTP + 11 L-Tyrosyl-tRNA(Tyr) + 44 L-Alanyl-tRNA(Ala) + 18 L-Arginyl-tRNA(Arg) + 18 L-Asparaginyl-tRNA(Asn) + 5 L-Cysteinyl-tRNA(Cys) + 14 L-Glutaminyl-tRNA(Gln) + 55 Glycyl-tRNA(Gly) + 14 L-Histidyl-tRNA(His) + 39 L-Isoleucyl-tRNA(Ile) + 33 L-Leucyl-tRNA(Leu) + 39 L-Lysine-tRNA (Lys) + 9 L-Methionyl-tRNA (Met) + 18 L-Phenylalanyl-tRNA(Phe) + 15 L-Prolyl-tRNA(Pro) + 21 L-Seryl-tRNA(Ser) + 30 L-Threonyl-tRNA(Thr) + 2 L-Tryptophanyl-tRNA(Trp) + 40 L-Valyl-tRNA(Val) + 23 L-Aspartyl-tRNA(Asp) + 39 L-Glutamyl-tRNA(Glu) → 1950 H+ + 1950 Phosphate + 975 ADP + 975 GDP + 11 tRNA(Tyr) + 44 tRNA(Ala) + 18 tRNA(Arg) + 18 tRNA(Asn) + 5 tRNA(Cys) + 14 tRNA(Gln) + 55 tRNA(Gly) + 14 tRNA(His) + 39 tRNA(Ile) + 33 tRNA(Leu) + 39 tRNA(Lys) + 9 tRNA(Met) + 18 tRNA(Phe) + 15 tRNA(Pro) + 21 tRNA(Ser) + 30 tRNA(Thr) + 2 tRNA(Trp) + 40 tRNA(Val) + 23 tRNA(Asp) + 39 tRNA (Glu) + PAS_chr2-2_0048_peptide in the cytoplasm. r_PAS_chr2-2_0048_peptide_translation, no gene assigned.
- 1010 H2O + 505 ATP + 505 GTP + 9 L-Tyrosyl-tRNA(Tyr) + 9 L-Alanyl-tRNA(Ala) + 12 L-Arginyl-tRNA(Arg) + 10 L-Asparaginyl-tRNA(Asn) + 2 L-Cysteinyl-tRNA(Cys) + 10 L-Glutaminyl-tRNA(Gln) + 19 Glycyl-tRNA(Gly) + 4 L-Histidyl-tRNA(His) + 15 L-Isoleucyl-tRNA(Ile) + 23 L-Leucyl-tRNA(Leu) + 19 L-Lysine-tRNA (Lys) + 5 L-Methionyl-tRNA (Met) + 17 L-Phenylalanyl-tRNA(Phe) + 6 L-Prolyl-tRNA(Pro) + 19 L-Seryl-tRNA(Ser) + 16 L-Threonyl-tRNA(Thr) + 3 L-Tryptophanyl-tRNA(Trp) + 14 L-Valyl-tRNA(Val) + 21 L-Aspartyl-tRNA(Asp) + 19 L-Glutamyl-tRNA(Glu) → 1010 H+ + 1010 Phosphate + 505 ADP + 505 GDP + 9 tRNA(Tyr) + 9 tRNA(Ala) + 12 tRNA(Arg) + 10 tRNA(Asn) + 2 tRNA(Cys) + 10 tRNA(Gln) + 19 tRNA(Gly) + 4 tRNA(His) + 15 tRNA(Ile) + 23 tRNA(Leu) + 19 tRNA(Lys) + 5 tRNA(Met) + 17 tRNA(Phe) + 6 tRNA(Pro) + 19 tRNA(Ser) + 16 tRNA(Thr) + 3 tRNA(Trp) + 14 tRNA(Val) + 21 tRNA(Asp) + 19 tRNA (Glu) + PAS_chr2-2_0053_peptide in the cytoplasm. r_PAS_chr2-2_0053_peptide_translation, no gene assigned.
- 614 H2O + 307 ATP + 307 GTP + 5 L-Tyrosyl-tRNA(Tyr) + 11 L-Alanyl-tRNA(Ala) + 7 L-Arginyl-tRNA(Arg) + 5 L-Asparaginyl-tRNA(Asn) + 3 L-Glutaminyl-tRNA(Gln) + 12 Glycyl-tRNA(Gly) + 2 L-Histidyl-tRNA(His) + 8 L-Isoleucyl-tRNA(Ile) + 18 L-Leucyl-tRNA(Leu) + 11 L-Lysine-tRNA (Lys) + 4 L-Methionyl-tRNA (Met) + 6 L-Phenylalanyl-tRNA(Phe) + 8 L-Prolyl-tRNA(Pro) + 11 L-Seryl-tRNA(Ser) + 8 L-Threonyl-tRNA(Thr) + 4 L-Tryptophanyl-tRNA(Trp) + 11 L-Valyl-tRNA(Val) + 8 L-Aspartyl-tRNA(Asp) + 11 L-Glutamyl-tRNA(Glu) → 614 H+ + 614 Phosphate + 307 ADP + 307 GDP + 5 tRNA(Tyr) + 11 tRNA(Ala) + 7 tRNA(Arg) + 5 tRNA(Asn) + 3 tRNA(Gln) + 12 tRNA(Gly) + 2 tRNA(His) + 8 tRNA(Ile) + 18 tRNA(Leu) + 11 tRNA(Lys) + 4 tRNA(Met) + 6 tRNA(Phe) + 8 tRNA(Pro) + 11 tRNA(Ser) + 8 tRNA(Thr) + 4 tRNA(Trp) + 11 tRNA(Val) + 8 tRNA(Asp) + 11 tRNA (Glu) + PAS_chr2-2_0059_peptide in the cytoplasm. r_PAS_chr2-2_0059_peptide_translation, no gene assigned.
- 3094 H2O + 1547 ATP + 1547 GTP + 26 L-Tyrosyl-tRNA(Tyr) + 38 L-Alanyl-tRNA(Ala) + 53 L-Arginyl-tRNA(Arg) + 39 L-Asparaginyl-tRNA(Asn) + 4 L-Cysteinyl-tRNA(Cys) + 27 L-Glutaminyl-tRNA(Gln) + 40 Glycyl-tRNA(Gly) + 15 L-Histidyl-tRNA(His) + 40 L-Isoleucyl-tRNA(Ile) + 67 L-Leucyl-tRNA(Leu) + 52 L-Lysine-tRNA (Lys) + 14 L-Methionyl-tRNA (Met) + 32 L-Phenylalanyl-tRNA(Phe) + 41 L-Prolyl-tRNA(Pro) + 67 L-Seryl-tRNA(Ser) + 44 L-Threonyl-tRNA(Thr) + 6 L-Tryptophanyl-tRNA(Trp) + 49 L-Valyl-tRNA(Val) + 52 L-Aspartyl-tRNA(Asp) + 67 L-Glutamyl-tRNA(Glu) → 3094 H+ + 3094 Phosphate + 1547 ADP + 1547 GDP + 26 tRNA(Tyr) + 38 tRNA(Ala) + 53 tRNA(Arg) + 39 tRNA(Asn) + 4 tRNA(Cys) + 27 tRNA(Gln) + 40 tRNA(Gly) + 15 tRNA(His) + 40 tRNA(Ile) + 67 tRNA(Leu) + 52 tRNA(Lys) + 14 tRNA(Met) + 32 tRNA(Phe) + 41 tRNA(Pro) + 67 tRNA(Ser) + 44 tRNA(Thr) + 6 tRNA(Trp) + 49 tRNA(Val) + 52 tRNA(Asp) + 67 tRNA (Glu) + PAS_chr2-2_0060_peptide in the cytoplasm. r_PAS_chr2-2_0060_peptide_translation, no gene assigned.
- 1174 H2O + 587 ATP + 587 GTP + 10 L-Tyrosyl-tRNA(Tyr) + 27 L-Alanyl-tRNA(Ala) + 16 L-Arginyl-tRNA(Arg) + 8 L-Asparaginyl-tRNA(Asn) + 4 L-Cysteinyl-tRNA(Cys) + 7 L-Glutaminyl-tRNA(Gln) + 19 Glycyl-tRNA(Gly) + 3 L-Histidyl-tRNA(His) + 12 L-Isoleucyl-tRNA(Ile) + 32 L-Leucyl-tRNA(Leu) + 22 L-Lysine-tRNA (Lys) + 10 L-Methionyl-tRNA (Met) + 11 L-Phenylalanyl-tRNA(Phe) + 16 L-Prolyl-tRNA(Pro) + 19 L-Seryl-tRNA(Ser) + 14 L-Threonyl-tRNA(Thr) + 2 L-Tryptophanyl-tRNA(Trp) + 28 L-Valyl-tRNA(Val) + 15 L-Aspartyl-tRNA(Asp) + 18 L-Glutamyl-tRNA(Glu) → 1174 H+ + 1174 Phosphate + 587 ADP + 587 GDP + 10 tRNA(Tyr) + 27 tRNA(Ala) + 16 tRNA(Arg) + 8 tRNA(Asn) + 4 tRNA(Cys) + 7 tRNA(Gln) + 19 tRNA(Gly) + 3 tRNA(His) + 12 tRNA(Ile) + 32 tRNA(Leu) + 22 tRNA(Lys) + 10 tRNA(Met) + 11 tRNA(Phe) + 16 tRNA(Pro) + 19 tRNA(Ser) + 14 tRNA(Thr) + 2 tRNA(Trp) + 28 tRNA(Val) + 15 tRNA(Asp) + 18 tRNA (Glu) + PAS_chr2-2_0063_peptide in the cytoplasm. r_PAS_chr2-2_0063_peptide_translation, no gene assigned.
- 1886 H2O + 943 ATP + 943 GTP + 19 L-Tyrosyl-tRNA(Tyr) + 32 L-Alanyl-tRNA(Ala) + 23 L-Arginyl-tRNA(Arg) + 11 L-Asparaginyl-tRNA(Asn) + 17 L-Cysteinyl-tRNA(Cys) + 11 L-Glutaminyl-tRNA(Gln) + 29 Glycyl-tRNA(Gly) + 5 L-Histidyl-tRNA(His) + 37 L-Isoleucyl-tRNA(Ile) + 64 L-Leucyl-tRNA(Leu) + 15 L-Lysine-tRNA (Lys) + 15 L-Methionyl-tRNA (Met) + 27 L-Phenylalanyl-tRNA(Phe) + 23 L-Prolyl-tRNA(Pro) + 38 L-Seryl-tRNA(Ser) + 35 L-Threonyl-tRNA(Thr) + 8 L-Tryptophanyl-tRNA(Trp) + 33 L-Valyl-tRNA(Val) + 14 L-Aspartyl-tRNA(Asp) + 15 L-Glutamyl-tRNA(Glu) → 1886 H+ + 1886 Phosphate + 943 ADP + 943 GDP + 19 tRNA(Tyr) + 32 tRNA(Ala) + 23 tRNA(Arg) + 11 tRNA(Asn) + 17 tRNA(Cys) + 11 tRNA(Gln) + 29 tRNA(Gly) + 5 tRNA(His) + 37 tRNA(Ile) + 64 tRNA(Leu) + 15 tRNA(Lys) + 15 tRNA(Met) + 27 tRNA(Phe) + 23 tRNA(Pro) + 38 tRNA(Ser) + 35 tRNA(Thr) + 8 tRNA(Trp) + 33 tRNA(Val) + 14 tRNA(Asp) + 15 tRNA (Glu) + PAS_chr2-2_0065_peptide in the cytoplasm. r_PAS_chr2-2_0065_peptide_translation, no gene assigned.
- 1194 H2O + 597 ATP + 597 GTP + 5 L-Tyrosyl-tRNA(Tyr) + 38 L-Alanyl-tRNA(Ala) + 24 L-Arginyl-tRNA(Arg) + 8 L-Asparaginyl-tRNA(Asn) + 10 L-Cysteinyl-tRNA(Cys) + 10 L-Glutaminyl-tRNA(Gln) + 25 Glycyl-tRNA(Gly) + 8 L-Histidyl-tRNA(His) + 12 L-Isoleucyl-tRNA(Ile) + 34 L-Leucyl-tRNA(Leu) + 8 L-Lysine-tRNA (Lys) + 9 L-Methionyl-tRNA (Met) + 8 L-Phenylalanyl-tRNA(Phe) + 15 L-Prolyl-tRNA(Pro) + 19 L-Seryl-tRNA(Ser) + 10 L-Threonyl-tRNA(Thr) + 4 L-Tryptophanyl-tRNA(Trp) + 19 L-Valyl-tRNA(Val) + 18 L-Aspartyl-tRNA(Asp) + 14 L-Glutamyl-tRNA(Glu) → 1194 H+ + 1194 Phosphate + 597 ADP + 597 GDP + 5 tRNA(Tyr) + 38 tRNA(Ala) + 24 tRNA(Arg) + 8 tRNA(Asn) + 10 tRNA(Cys) + 10 tRNA(Gln) + 25 tRNA(Gly) + 8 tRNA(His) + 12 tRNA(Ile) + 34 tRNA(Leu) + 8 tRNA(Lys) + 9 tRNA(Met) + 8 tRNA(Phe) + 15 tRNA(Pro) + 19 tRNA(Ser) + 10 tRNA(Thr) + 4 tRNA(Trp) + 19 tRNA(Val) + 18 tRNA(Asp) + 14 tRNA (Glu) + PAS_chr2-2_0070_peptide in the cytoplasm. r_PAS_chr2-2_0070_peptide_translation, no gene assigned.
- 2854 H2O + 1427 ATP + 1427 GTP + 30 L-Tyrosyl-tRNA(Tyr) + 25 L-Alanyl-tRNA(Ala) + 24 L-Arginyl-tRNA(Arg) + 41 L-Asparaginyl-tRNA(Asn) + 15 L-Cysteinyl-tRNA(Cys) + 27 L-Glutaminyl-tRNA(Gln) + 38 Glycyl-tRNA(Gly) + 19 L-Histidyl-tRNA(His) + 52 L-Isoleucyl-tRNA(Ile) + 66 L-Leucyl-tRNA(Leu) + 45 L-Lysine-tRNA (Lys) + 12 L-Methionyl-tRNA (Met) + 39 L-Phenylalanyl-tRNA(Phe) + 32 L-Prolyl-tRNA(Pro) + 60 L-Seryl-tRNA(Ser) + 36 L-Threonyl-tRNA(Thr) + 9 L-Tryptophanyl-tRNA(Trp) + 46 L-Valyl-tRNA(Val) + 42 L-Aspartyl-tRNA(Asp) + 55 L-Glutamyl-tRNA(Glu) → 2854 H+ + 2854 Phosphate + 1427 ADP + 1427 GDP + 30 tRNA(Tyr) + 25 tRNA(Ala) + 24 tRNA(Arg) + 41 tRNA(Asn) + 15 tRNA(Cys) + 27 tRNA(Gln) + 38 tRNA(Gly) + 19 tRNA(His) + 52 tRNA(Ile) + 66 tRNA(Leu) + 45 tRNA(Lys) + 12 tRNA(Met) + 39 tRNA(Phe) + 32 tRNA(Pro) + 60 tRNA(Ser) + 36 tRNA(Thr) + 9 tRNA(Trp) + 46 tRNA(Val) + 42 tRNA(Asp) + 55 tRNA (Glu) + PAS_chr2-2_0075_peptide in the cytoplasm. r_PAS_chr2-2_0075_peptide_translation, no gene assigned.
- 3910 H2O + 1955 ATP + 1955 GTP + 45 L-Tyrosyl-tRNA(Tyr) + 49 L-Alanyl-tRNA(Ala) + 33 L-Arginyl-tRNA(Arg) + 31 L-Asparaginyl-tRNA(Asn) + 8 L-Cysteinyl-tRNA(Cys) + 28 L-Glutaminyl-tRNA(Gln) + 61 Glycyl-tRNA(Gly) + 28 L-Histidyl-tRNA(His) + 87 L-Isoleucyl-tRNA(Ile) + 122 L-Leucyl-tRNA(Leu) + 47 L-Lysine-tRNA (Lys) + 15 L-Methionyl-tRNA (Met) + 75 L-Phenylalanyl-tRNA(Phe) + 38 L-Prolyl-tRNA(Pro) + 79 L-Seryl-tRNA(Ser) + 52 L-Threonyl-tRNA(Thr) + 13 L-Tryptophanyl-tRNA(Trp) + 67 L-Valyl-tRNA(Val) + 55 L-Aspartyl-tRNA(Asp) + 44 L-Glutamyl-tRNA(Glu) → 3910 H+ + 3910 Phosphate + 1955 ADP + 1955 GDP + 45 tRNA(Tyr) + 49 tRNA(Ala) + 33 tRNA(Arg) + 31 tRNA(Asn) + 8 tRNA(Cys) + 28 tRNA(Gln) + 61 tRNA(Gly) + 28 tRNA(His) + 87 tRNA(Ile) + 122 tRNA(Leu) + 47 tRNA(Lys) + 15 tRNA(Met) + 75 tRNA(Phe) + 38 tRNA(Pro) + 79 tRNA(Ser) + 52 tRNA(Thr) + 13 tRNA(Trp) + 67 tRNA(Val) + 55 tRNA(Asp) + 44 tRNA (Glu) + PAS_chr2-2_0076_peptide in the cytoplasm. r_PAS_chr2-2_0076_peptide_translation, no gene assigned.
- 2106 H2O + 1053 ATP + 1053 GTP + 20 L-Tyrosyl-tRNA(Tyr) + 46 L-Alanyl-tRNA(Ala) + 19 L-Arginyl-tRNA(Arg) + 22 L-Asparaginyl-tRNA(Asn) + 3 L-Cysteinyl-tRNA(Cys) + 15 L-Glutaminyl-tRNA(Gln) + 39 Glycyl-tRNA(Gly) + 17 L-Histidyl-tRNA(His) + 27 L-Isoleucyl-tRNA(Ile) + 48 L-Leucyl-tRNA(Leu) + 31 L-Lysine-tRNA (Lys) + 9 L-Methionyl-tRNA (Met) + 24 L-Phenylalanyl-tRNA(Phe) + 19 L-Prolyl-tRNA(Pro) + 43 L-Seryl-tRNA(Ser) + 32 L-Threonyl-tRNA(Thr) + 8 L-Tryptophanyl-tRNA(Trp) + 34 L-Valyl-tRNA(Val) + 42 L-Aspartyl-tRNA(Asp) + 28 L-Glutamyl-tRNA(Glu) → 2106 H+ + 2106 Phosphate + 1053 ADP + 1053 GDP + 20 tRNA(Tyr) + 46 tRNA(Ala) + 19 tRNA(Arg) + 22 tRNA(Asn) + 3 tRNA(Cys) + 15 tRNA(Gln) + 39 tRNA(Gly) + 17 tRNA(His) + 27 tRNA(Ile) + 48 tRNA(Leu) + 31 tRNA(Lys) + 9 tRNA(Met) + 24 tRNA(Phe) + 19 tRNA(Pro) + 43 tRNA(Ser) + 32 tRNA(Thr) + 8 tRNA(Trp) + 34 tRNA(Val) + 42 tRNA(Asp) + 28 tRNA (Glu) + PAS_chr2-2_0084_peptide in the cytoplasm. r_PAS_chr2-2_0084_peptide_translation, no gene assigned.
- 386 H2O + 193 ATP + 193 GTP + 4 L-Tyrosyl-tRNA(Tyr) + 4 L-Alanyl-tRNA(Ala) + 8 L-Arginyl-tRNA(Arg) + 5 L-Asparaginyl-tRNA(Asn) + L-Glutaminyl-tRNA(Gln) + 3 Glycyl-tRNA(Gly) + 6 L-Isoleucyl-tRNA(Ile) + 8 L-Leucyl-tRNA(Leu) + 10 L-Lysine-tRNA (Lys) + 5 L-Methionyl-tRNA (Met) + 7 L-Phenylalanyl-tRNA(Phe) + 7 L-Prolyl-tRNA(Pro) + 4 L-Seryl-tRNA(Ser) + 4 L-Threonyl-tRNA(Thr) + L-Tryptophanyl-tRNA(Trp) + 3 L-Valyl-tRNA(Val) + 4 L-Aspartyl-tRNA(Asp) + 12 L-Glutamyl-tRNA(Glu) → 386 H+ + 386 Phosphate + 193 ADP + 193 GDP + 4 tRNA(Tyr) + 4 tRNA(Ala) + 8 tRNA(Arg) + 5 tRNA(Asn) + tRNA(Gln) + 3 tRNA(Gly) + 6 tRNA(Ile) + 8 tRNA(Leu) + 10 tRNA(Lys) + 5 tRNA(Met) + 7 tRNA(Phe) + 7 tRNA(Pro) + 4 tRNA(Ser) + 4 tRNA(Thr) + tRNA(Trp) + 3 tRNA(Val) + 4 tRNA(Asp) + 12 tRNA (Glu) + PAS_chr2-2_0092_peptide in the cytoplasm. r_PAS_chr2-2_0092_peptide_translation, no gene assigned.
- 4186 H2O + 2093 ATP + 2093 GTP + 50 L-Tyrosyl-tRNA(Tyr) + 69 L-Alanyl-tRNA(Ala) + 50 L-Arginyl-tRNA(Arg) + 63 L-Asparaginyl-tRNA(Asn) + 14 L-Cysteinyl-tRNA(Cys) + 43 L-Glutaminyl-tRNA(Gln) + 53 Glycyl-tRNA(Gly) + 18 L-Histidyl-tRNA(His) + 50 L-Isoleucyl-tRNA(Ile) + 91 L-Leucyl-tRNA(Leu) + 65 L-Lysine-tRNA (Lys) + 26 L-Methionyl-tRNA (Met) + 59 L-Phenylalanyl-tRNA(Phe) + 46 L-Prolyl-tRNA(Pro) + 91 L-Seryl-tRNA(Ser) + 46 L-Threonyl-tRNA(Thr) + 17 L-Tryptophanyl-tRNA(Trp) + 74 L-Valyl-tRNA(Val) + 61 L-Aspartyl-tRNA(Asp) + 60 L-Glutamyl-tRNA(Glu) → 4186 H+ + 4186 Phosphate + 2093 ADP + 2093 GDP + 50 tRNA(Tyr) + 69 tRNA(Ala) + 50 tRNA(Arg) + 63 tRNA(Asn) + 14 tRNA(Cys) + 43 tRNA(Gln) + 53 tRNA(Gly) + 18 tRNA(His) + 50 tRNA(Ile) + 91 tRNA(Leu) + 65 tRNA(Lys) + 26 tRNA(Met) + 59 tRNA(Phe) + 46 tRNA(Pro) + 91 tRNA(Ser) + 46 tRNA(Thr) + 17 tRNA(Trp) + 74 tRNA(Val) + 61 tRNA(Asp) + 60 tRNA (Glu) + PAS_chr2-2_0094_peptide in the cytoplasm. r_PAS_chr2-2_0094_peptide_translation, no gene assigned.
- 2654 H2O + 1327 ATP + 1327 GTP + 13 L-Tyrosyl-tRNA(Tyr) + 43 L-Alanyl-tRNA(Ala) + 17 L-Arginyl-tRNA(Arg) + 30 L-Asparaginyl-tRNA(Asn) + 8 L-Cysteinyl-tRNA(Cys) + 21 L-Glutaminyl-tRNA(Gln) + 47 Glycyl-tRNA(Gly) + 11 L-Histidyl-tRNA(His) + 61 L-Isoleucyl-tRNA(Ile) + 82 L-Leucyl-tRNA(Leu) + 26 L-Lysine-tRNA (Lys) + 18 L-Methionyl-tRNA (Met) + 42 L-Phenylalanyl-tRNA(Phe) + 25 L-Prolyl-tRNA(Pro) + 61 L-Seryl-tRNA(Ser) + 39 L-Threonyl-tRNA(Thr) + 12 L-Tryptophanyl-tRNA(Trp) + 47 L-Valyl-tRNA(Val) + 37 L-Aspartyl-tRNA(Asp) + 23 L-Glutamyl-tRNA(Glu) → 2654 H+ + 2654 Phosphate + 1327 ADP + 1327 GDP + 13 tRNA(Tyr) + 43 tRNA(Ala) + 17 tRNA(Arg) + 30 tRNA(Asn) + 8 tRNA(Cys) + 21 tRNA(Gln) + 47 tRNA(Gly) + 11 tRNA(His) + 61 tRNA(Ile) + 82 tRNA(Leu) + 26 tRNA(Lys) + 18 tRNA(Met) + 42 tRNA(Phe) + 25 tRNA(Pro) + 61 tRNA(Ser) + 39 tRNA(Thr) + 12 tRNA(Trp) + 47 tRNA(Val) + 37 tRNA(Asp) + 23 tRNA (Glu) + PAS_chr2-2_0101_peptide in the cytoplasm. r_PAS_chr2-2_0101_peptide_translation, no gene assigned.
- 750 H2O + 375 ATP + 375 GTP + 3 L-Tyrosyl-tRNA(Tyr) + 17 L-Alanyl-tRNA(Ala) + 13 L-Arginyl-tRNA(Arg) + 10 L-Asparaginyl-tRNA(Asn) + 3 L-Cysteinyl-tRNA(Cys) + 6 L-Glutaminyl-tRNA(Gln) + 9 Glycyl-tRNA(Gly) + 4 L-Histidyl-tRNA(His) + 8 L-Isoleucyl-tRNA(Ile) + 24 L-Leucyl-tRNA(Leu) + 10 L-Lysine-tRNA (Lys) + 2 L-Methionyl-tRNA (Met) + 4 L-Phenylalanyl-tRNA(Phe) + 4 L-Prolyl-tRNA(Pro) + 15 L-Seryl-tRNA(Ser) + 9 L-Threonyl-tRNA(Thr) + 12 L-Valyl-tRNA(Val) + 17 L-Aspartyl-tRNA(Asp) + 17 L-Glutamyl-tRNA(Glu) → 750 H+ + 750 Phosphate + 375 ADP + 375 GDP + 3 tRNA(Tyr) + 17 tRNA(Ala) + 13 tRNA(Arg) + 10 tRNA(Asn) + 3 tRNA(Cys) + 6 tRNA(Gln) + 9 tRNA(Gly) + 4 tRNA(His) + 8 tRNA(Ile) + 24 tRNA(Leu) + 10 tRNA(Lys) + 2 tRNA(Met) + 4 tRNA(Phe) + 4 tRNA(Pro) + 15 tRNA(Ser) + 9 tRNA(Thr) + 12 tRNA(Val) + 17 tRNA(Asp) + 17 tRNA (Glu) + PAS_chr2-2_0104_peptide in the cytoplasm. r_PAS_chr2-2_0104_peptide_translation, no gene assigned.
- 1590 H2O + 795 ATP + 795 GTP + 28 L-Tyrosyl-tRNA(Tyr) + 12 L-Alanyl-tRNA(Ala) + 19 L-Arginyl-tRNA(Arg) + 24 L-Asparaginyl-tRNA(Asn) + 10 L-Cysteinyl-tRNA(Cys) + 17 L-Glutaminyl-tRNA(Gln) + 18 Glycyl-tRNA(Gly) + 10 L-Histidyl-tRNA(His) + 24 L-Isoleucyl-tRNA(Ile) + 35 L-Leucyl-tRNA(Leu) + 23 L-Lysine-tRNA (Lys) + 8 L-Methionyl-tRNA (Met) + 30 L-Phenylalanyl-tRNA(Phe) + 18 L-Prolyl-tRNA(Pro) + 25 L-Seryl-tRNA(Ser) + 18 L-Threonyl-tRNA(Thr) + 11 L-Tryptophanyl-tRNA(Trp) + 17 L-Valyl-tRNA(Val) + 20 L-Aspartyl-tRNA(Asp) + 30 L-Glutamyl-tRNA(Glu) → 1590 H+ + 1590 Phosphate + 795 ADP + 795 GDP + 28 tRNA(Tyr) + 12 tRNA(Ala) + 19 tRNA(Arg) + 24 tRNA(Asn) + 10 tRNA(Cys) + 17 tRNA(Gln) + 18 tRNA(Gly) + 10 tRNA(His) + 24 tRNA(Ile) + 35 tRNA(Leu) + 23 tRNA(Lys) + 8 tRNA(Met) + 30 tRNA(Phe) + 18 tRNA(Pro) + 25 tRNA(Ser) + 18 tRNA(Thr) + 11 tRNA(Trp) + 17 tRNA(Val) + 20 tRNA(Asp) + 30 tRNA (Glu) + PAS_chr2-2_0105_peptide in the cytoplasm. r_PAS_chr2-2_0105_peptide_translation, no gene assigned.
- 1214 H2O + 607 ATP + 607 GTP + 10 L-Tyrosyl-tRNA(Tyr) + 9 L-Alanyl-tRNA(Ala) + 12 L-Arginyl-tRNA(Arg) + 16 L-Asparaginyl-tRNA(Asn) + 3 L-Cysteinyl-tRNA(Cys) + 13 L-Glutaminyl-tRNA(Gln) + 14 Glycyl-tRNA(Gly) + 8 L-Histidyl-tRNA(His) + 25 L-Isoleucyl-tRNA(Ile) + 34 L-Leucyl-tRNA(Leu) + 16 L-Lysine-tRNA (Lys) + 4 L-Methionyl-tRNA (Met) + 19 L-Phenylalanyl-tRNA(Phe) + 12 L-Prolyl-tRNA(Pro) + 30 L-Seryl-tRNA(Ser) + 10 L-Threonyl-tRNA(Thr) + 7 L-Tryptophanyl-tRNA(Trp) + 16 L-Valyl-tRNA(Val) + 24 L-Aspartyl-tRNA(Asp) + 21 L-Glutamyl-tRNA(Glu) → 1214 H+ + 1214 Phosphate + 607 ADP + 607 GDP + 10 tRNA(Tyr) + 9 tRNA(Ala) + 12 tRNA(Arg) + 16 tRNA(Asn) + 3 tRNA(Cys) + 13 tRNA(Gln) + 14 tRNA(Gly) + 8 tRNA(His) + 25 tRNA(Ile) + 34 tRNA(Leu) + 16 tRNA(Lys) + 4 tRNA(Met) + 19 tRNA(Phe) + 12 tRNA(Pro) + 30 tRNA(Ser) + 10 tRNA(Thr) + 7 tRNA(Trp) + 16 tRNA(Val) + 24 tRNA(Asp) + 21 tRNA (Glu) + PAS_chr2-2_0107_peptide in the cytoplasm. r_PAS_chr2-2_0107_peptide_translation, no gene assigned.
- 1610 H2O + 805 ATP + 805 GTP + 13 L-Tyrosyl-tRNA(Tyr) + 36 L-Alanyl-tRNA(Ala) + 19 L-Arginyl-tRNA(Arg) + 21 L-Asparaginyl-tRNA(Asn) + 8 L-Cysteinyl-tRNA(Cys) + 10 L-Glutaminyl-tRNA(Gln) + 29 Glycyl-tRNA(Gly) + 12 L-Histidyl-tRNA(His) + 30 L-Isoleucyl-tRNA(Ile) + 36 L-Leucyl-tRNA(Leu) + 25 L-Lysine-tRNA (Lys) + 5 L-Methionyl-tRNA (Met) + 16 L-Phenylalanyl-tRNA(Phe) + 17 L-Prolyl-tRNA(Pro) + 22 L-Seryl-tRNA(Ser) + 22 L-Threonyl-tRNA(Thr) + 5 L-Tryptophanyl-tRNA(Trp) + 28 L-Valyl-tRNA(Val) + 15 L-Aspartyl-tRNA(Asp) + 33 L-Glutamyl-tRNA(Glu) → 1610 H+ + 1610 Phosphate + 805 ADP + 805 GDP + 13 tRNA(Tyr) + 36 tRNA(Ala) + 19 tRNA(Arg) + 21 tRNA(Asn) + 8 tRNA(Cys) + 10 tRNA(Gln) + 29 tRNA(Gly) + 12 tRNA(His) + 30 tRNA(Ile) + 36 tRNA(Leu) + 25 tRNA(Lys) + 5 tRNA(Met) + 16 tRNA(Phe) + 17 tRNA(Pro) + 22 tRNA(Ser) + 22 tRNA(Thr) + 5 tRNA(Trp) + 28 tRNA(Val) + 15 tRNA(Asp) + 33 tRNA (Glu) + PAS_chr2-2_0111_peptide in the cytoplasm. r_PAS_chr2-2_0111_peptide_translation, no gene assigned.
- 5642 H2O + 2821 ATP + 2821 GTP + 49 L-Tyrosyl-tRNA(Tyr) + 96 L-Alanyl-tRNA(Ala) + 57 L-Arginyl-tRNA(Arg) + 60 L-Asparaginyl-tRNA(Asn) + 25 L-Cysteinyl-tRNA(Cys) + 52 L-Glutaminyl-tRNA(Gln) + 110 Glycyl-tRNA(Gly) + 26 L-Histidyl-tRNA(His) + 77 L-Isoleucyl-tRNA(Ile) + 107 L-Leucyl-tRNA(Leu) + 93 L-Lysine-tRNA (Lys) + 39 L-Methionyl-tRNA (Met) + 72 L-Phenylalanyl-tRNA(Phe) + 74 L-Prolyl-tRNA(Pro) + 105 L-Seryl-tRNA(Ser) + 89 L-Threonyl-tRNA(Thr) + 11 L-Tryptophanyl-tRNA(Trp) + 101 L-Valyl-tRNA(Val) + 82 L-Aspartyl-tRNA(Asp) + 85 L-Glutamyl-tRNA(Glu) → 5642 H+ + 5642 Phosphate + 2821 ADP + 2821 GDP + 49 tRNA(Tyr) + 96 tRNA(Ala) + 57 tRNA(Arg) + 60 tRNA(Asn) + 25 tRNA(Cys) + 52 tRNA(Gln) + 110 tRNA(Gly) + 26 tRNA(His) + 77 tRNA(Ile) + 107 tRNA(Leu) + 93 tRNA(Lys) + 39 tRNA(Met) + 72 tRNA(Phe) + 74 tRNA(Pro) + 105 tRNA(Ser) + 89 tRNA(Thr) + 11 tRNA(Trp) + 101 tRNA(Val) + 82 tRNA(Asp) + 85 tRNA (Glu) + PAS_chr2-2_0112_peptide in the cytoplasm. r_PAS_chr2-2_0112_peptide_translation, no gene assigned.
- 2106 H2O + 1053 ATP + 1053 GTP + 22 L-Tyrosyl-tRNA(Tyr) + 31 L-Alanyl-tRNA(Ala) + 18 L-Arginyl-tRNA(Arg) + 37 L-Asparaginyl-tRNA(Asn) + 5 L-Cysteinyl-tRNA(Cys) + 19 L-Glutaminyl-tRNA(Gln) + 36 Glycyl-tRNA(Gly) + 10 L-Histidyl-tRNA(His) + 35 L-Isoleucyl-tRNA(Ile) + 51 L-Leucyl-tRNA(Leu) + 34 L-Lysine-tRNA (Lys) + 10 L-Methionyl-tRNA (Met) + 18 L-Phenylalanyl-tRNA(Phe) + 22 L-Prolyl-tRNA(Pro) + 37 L-Seryl-tRNA(Ser) + 31 L-Threonyl-tRNA(Thr) + 4 L-Tryptophanyl-tRNA(Trp) + 38 L-Valyl-tRNA(Val) + 35 L-Aspartyl-tRNA(Asp) + 33 L-Glutamyl-tRNA(Glu) → 2106 H+ + 2106 Phosphate + 1053 ADP + 1053 GDP + 22 tRNA(Tyr) + 31 tRNA(Ala) + 18 tRNA(Arg) + 37 tRNA(Asn) + 5 tRNA(Cys) + 19 tRNA(Gln) + 36 tRNA(Gly) + 10 tRNA(His) + 35 tRNA(Ile) + 51 tRNA(Leu) + 34 tRNA(Lys) + 10 tRNA(Met) + 18 tRNA(Phe) + 22 tRNA(Pro) + 37 tRNA(Ser) + 31 tRNA(Thr) + 4 tRNA(Trp) + 38 tRNA(Val) + 35 tRNA(Asp) + 33 tRNA (Glu) + PAS_chr2-2_0113_peptide in the cytoplasm. r_PAS_chr2-2_0113_peptide_translation, no gene assigned.
- 1306 H2O + 653 ATP + 653 GTP + 9 L-Tyrosyl-tRNA(Tyr) + 30 L-Alanyl-tRNA(Ala) + 18 L-Arginyl-tRNA(Arg) + 20 L-Asparaginyl-tRNA(Asn) + 3 L-Cysteinyl-tRNA(Cys) + 9 L-Glutaminyl-tRNA(Gln) + 10 Glycyl-tRNA(Gly) + 4 L-Histidyl-tRNA(His) + 15 L-Isoleucyl-tRNA(Ile) + 41 L-Leucyl-tRNA(Leu) + 23 L-Lysine-tRNA (Lys) + 7 L-Methionyl-tRNA (Met) + 9 L-Phenylalanyl-tRNA(Phe) + 11 L-Prolyl-tRNA(Pro) + 23 L-Seryl-tRNA(Ser) + 24 L-Threonyl-tRNA(Thr) + 5 L-Tryptophanyl-tRNA(Trp) + 18 L-Valyl-tRNA(Val) + 21 L-Aspartyl-tRNA(Asp) + 26 L-Glutamyl-tRNA(Glu) → 1306 H+ + 1306 Phosphate + 653 ADP + 653 GDP + 9 tRNA(Tyr) + 30 tRNA(Ala) + 18 tRNA(Arg) + 20 tRNA(Asn) + 3 tRNA(Cys) + 9 tRNA(Gln) + 10 tRNA(Gly) + 4 tRNA(His) + 15 tRNA(Ile) + 41 tRNA(Leu) + 23 tRNA(Lys) + 7 tRNA(Met) + 9 tRNA(Phe) + 11 tRNA(Pro) + 23 tRNA(Ser) + 24 tRNA(Thr) + 5 tRNA(Trp) + 18 tRNA(Val) + 21 tRNA(Asp) + 26 tRNA (Glu) + PAS_chr2-2_0119_peptide in the cytoplasm. r_PAS_chr2-2_0119_peptide_translation, no gene assigned.
- 1658 H2O + 829 ATP + 829 GTP + 23 L-Tyrosyl-tRNA(Tyr) + 19 L-Alanyl-tRNA(Ala) + 16 L-Arginyl-tRNA(Arg) + 30 L-Asparaginyl-tRNA(Asn) + 3 L-Cysteinyl-tRNA(Cys) + 15 L-Glutaminyl-tRNA(Gln) + 16 Glycyl-tRNA(Gly) + 11 L-Histidyl-tRNA(His) + 29 L-Isoleucyl-tRNA(Ile) + 46 L-Leucyl-tRNA(Leu) + 27 L-Lysine-tRNA (Lys) + 12 L-Methionyl-tRNA (Met) + 28 L-Phenylalanyl-tRNA(Phe) + 21 L-Prolyl-tRNA(Pro) + 28 L-Seryl-tRNA(Ser) + 19 L-Threonyl-tRNA(Thr) + 4 L-Tryptophanyl-tRNA(Trp) + 20 L-Valyl-tRNA(Val) + 23 L-Aspartyl-tRNA(Asp) + 24 L-Glutamyl-tRNA(Glu) → 1658 H+ + 1658 Phosphate + 829 ADP + 829 GDP + 23 tRNA(Tyr) + 19 tRNA(Ala) + 16 tRNA(Arg) + 30 tRNA(Asn) + 3 tRNA(Cys) + 15 tRNA(Gln) + 16 tRNA(Gly) + 11 tRNA(His) + 29 tRNA(Ile) + 46 tRNA(Leu) + 27 tRNA(Lys) + 12 tRNA(Met) + 28 tRNA(Phe) + 21 tRNA(Pro) + 28 tRNA(Ser) + 19 tRNA(Thr) + 4 tRNA(Trp) + 20 tRNA(Val) + 23 tRNA(Asp) + 24 tRNA (Glu) + PAS_chr2-2_0125_peptide in the cytoplasm. r_PAS_chr2-2_0125_peptide_translation, no gene assigned.
- 1510 H2O + 755 ATP + 755 GTP + 12 L-Tyrosyl-tRNA(Tyr) + 33 L-Alanyl-tRNA(Ala) + 16 L-Arginyl-tRNA(Arg) + 25 L-Asparaginyl-tRNA(Asn) + L-Cysteinyl-tRNA(Cys) + 14 L-Glutaminyl-tRNA(Gln) + 36 Glycyl-tRNA(Gly) + 10 L-Histidyl-tRNA(His) + 9 L-Isoleucyl-tRNA(Ile) + 29 L-Leucyl-tRNA(Leu) + 30 L-Lysine-tRNA (Lys) + 10 L-Methionyl-tRNA (Met) + 25 L-Phenylalanyl-tRNA(Phe) + 15 L-Prolyl-tRNA(Pro) + 23 L-Seryl-tRNA(Ser) + 19 L-Threonyl-tRNA(Thr) + 7 L-Tryptophanyl-tRNA(Trp) + 15 L-Valyl-tRNA(Val) + 26 L-Aspartyl-tRNA(Asp) + 22 L-Glutamyl-tRNA(Glu) → 1510 H+ + 1510 Phosphate + 755 ADP + 755 GDP + 12 tRNA(Tyr) + 33 tRNA(Ala) + 16 tRNA(Arg) + 25 tRNA(Asn) + tRNA(Cys) + 14 tRNA(Gln) + 36 tRNA(Gly) + 10 tRNA(His) + 9 tRNA(Ile) + 29 tRNA(Leu) + 30 tRNA(Lys) + 10 tRNA(Met) + 25 tRNA(Phe) + 15 tRNA(Pro) + 23 tRNA(Ser) + 19 tRNA(Thr) + 7 tRNA(Trp) + 15 tRNA(Val) + 26 tRNA(Asp) + 22 tRNA (Glu) + PAS_chr2-2_0127_peptide in the cytoplasm. r_PAS_chr2-2_0127_peptide_translation, no gene assigned.
- 2046 H2O + 1023 ATP + 1023 GTP + 18 L-Tyrosyl-tRNA(Tyr) + 37 L-Alanyl-tRNA(Ala) + 25 L-Arginyl-tRNA(Arg) + 31 L-Asparaginyl-tRNA(Asn) + 5 L-Cysteinyl-tRNA(Cys) + 25 L-Glutaminyl-tRNA(Gln) + 31 Glycyl-tRNA(Gly) + 19 L-Histidyl-tRNA(His) + 18 L-Isoleucyl-tRNA(Ile) + 28 L-Leucyl-tRNA(Leu) + 29 L-Lysine-tRNA (Lys) + 9 L-Methionyl-tRNA (Met) + 37 L-Phenylalanyl-tRNA(Phe) + 34 L-Prolyl-tRNA(Pro) + 34 L-Seryl-tRNA(Ser) + 32 L-Threonyl-tRNA(Thr) + 8 L-Tryptophanyl-tRNA(Trp) + 33 L-Valyl-tRNA(Val) + 30 L-Aspartyl-tRNA(Asp) + 28 L-Glutamyl-tRNA(Glu) → 2046 H+ + 2046 Phosphate + 1023 ADP + 1023 GDP + 18 tRNA(Tyr) + 37 tRNA(Ala) + 25 tRNA(Arg) + 31 tRNA(Asn) + 5 tRNA(Cys) + 25 tRNA(Gln) + 31 tRNA(Gly) + 19 tRNA(His) + 18 tRNA(Ile) + 28 tRNA(Leu) + 29 tRNA(Lys) + 9 tRNA(Met) + 37 tRNA(Phe) + 34 tRNA(Pro) + 34 tRNA(Ser) + 32 tRNA(Thr) + 8 tRNA(Trp) + 33 tRNA(Val) + 30 tRNA(Asp) + 28 tRNA (Glu) + PAS_chr2-2_0131_peptide in the cytoplasm. r_PAS_chr2-2_0131_peptide_translation, no gene assigned.
- 2010 H2O + 1005 ATP + 1005 GTP + 13 L-Tyrosyl-tRNA(Tyr) + 34 L-Alanyl-tRNA(Ala) + 15 L-Arginyl-tRNA(Arg) + 29 L-Asparaginyl-tRNA(Asn) + L-Cysteinyl-tRNA(Cys) + 13 L-Glutaminyl-tRNA(Gln) + 33 Glycyl-tRNA(Gly) + 7 L-Histidyl-tRNA(His) + 43 L-Isoleucyl-tRNA(Ile) + 48 L-Leucyl-tRNA(Leu) + 46 L-Lysine-tRNA (Lys) + 5 L-Methionyl-tRNA (Met) + 16 L-Phenylalanyl-tRNA(Phe) + 23 L-Prolyl-tRNA(Pro) + 43 L-Seryl-tRNA(Ser) + 33 L-Threonyl-tRNA(Thr) + 4 L-Tryptophanyl-tRNA(Trp) + 34 L-Valyl-tRNA(Val) + 29 L-Aspartyl-tRNA(Asp) + 33 L-Glutamyl-tRNA(Glu) → 2010 H+ + 2010 Phosphate + 1005 ADP + 1005 GDP + 13 tRNA(Tyr) + 34 tRNA(Ala) + 15 tRNA(Arg) + 29 tRNA(Asn) + tRNA(Cys) + 13 tRNA(Gln) + 33 tRNA(Gly) + 7 tRNA(His) + 43 tRNA(Ile) + 48 tRNA(Leu) + 46 tRNA(Lys) + 5 tRNA(Met) + 16 tRNA(Phe) + 23 tRNA(Pro) + 43 tRNA(Ser) + 33 tRNA(Thr) + 4 tRNA(Trp) + 34 tRNA(Val) + 29 tRNA(Asp) + 33 tRNA (Glu) + PAS_chr2-2_0137_peptide in the cytoplasm. r_PAS_chr2-2_0137_peptide_translation, no gene assigned.
- 8866 H2O + 4433 ATP + 4433 GTP + 86 L-Tyrosyl-tRNA(Tyr) + 171 L-Alanyl-tRNA(Ala) + 102 L-Arginyl-tRNA(Arg) + 92 L-Asparaginyl-tRNA(Asn) + 26 L-Cysteinyl-tRNA(Cys) + 85 L-Glutaminyl-tRNA(Gln) + 131 Glycyl-tRNA(Gly) + 41 L-Histidyl-tRNA(His) + 147 L-Isoleucyl-tRNA(Ile) + 200 L-Leucyl-tRNA(Leu) + 121 L-Lysine-tRNA (Lys) + 41 L-Methionyl-tRNA (Met) + 91 L-Phenylalanyl-tRNA(Phe) + 104 L-Prolyl-tRNA(Pro) + 194 L-Seryl-tRNA(Ser) + 126 L-Threonyl-tRNA(Thr) + 12 L-Tryptophanyl-tRNA(Trp) + 185 L-Valyl-tRNA(Val) + 121 L-Aspartyl-tRNA(Asp) + 140 L-Glutamyl-tRNA(Glu) → 8866 H+ + 8866 Phosphate + 4433 ADP + 4433 GDP + 86 tRNA(Tyr) + 171 tRNA(Ala) + 102 tRNA(Arg) + 92 tRNA(Asn) + 26 tRNA(Cys) + 85 tRNA(Gln) + 131 tRNA(Gly) + 41 tRNA(His) + 147 tRNA(Ile) + 200 tRNA(Leu) + 121 tRNA(Lys) + 41 tRNA(Met) + 91 tRNA(Phe) + 104 tRNA(Pro) + 194 tRNA(Ser) + 126 tRNA(Thr) + 12 tRNA(Trp) + 185 tRNA(Val) + 121 tRNA(Asp) + 140 tRNA (Glu) + PAS_chr2-2_0142_peptide in the cytoplasm. r_PAS_chr2-2_0142_peptide_translation, no gene assigned.
- 2418 H2O + 1209 ATP + 1209 GTP + 18 L-Tyrosyl-tRNA(Tyr) + 26 L-Alanyl-tRNA(Ala) + 29 L-Arginyl-tRNA(Arg) + 36 L-Asparaginyl-tRNA(Asn) + 13 L-Cysteinyl-tRNA(Cys) + 26 L-Glutaminyl-tRNA(Gln) + 31 Glycyl-tRNA(Gly) + 12 L-Histidyl-tRNA(His) + 39 L-Isoleucyl-tRNA(Ile) + 54 L-Leucyl-tRNA(Leu) + 35 L-Lysine-tRNA (Lys) + 13 L-Methionyl-tRNA (Met) + 32 L-Phenylalanyl-tRNA(Phe) + 28 L-Prolyl-tRNA(Pro) + 45 L-Seryl-tRNA(Ser) + 35 L-Threonyl-tRNA(Thr) + 14 L-Tryptophanyl-tRNA(Trp) + 38 L-Valyl-tRNA(Val) + 45 L-Aspartyl-tRNA(Asp) + 35 L-Glutamyl-tRNA(Glu) → 2418 H+ + 2418 Phosphate + 1209 ADP + 1209 GDP + 18 tRNA(Tyr) + 26 tRNA(Ala) + 29 tRNA(Arg) + 36 tRNA(Asn) + 13 tRNA(Cys) + 26 tRNA(Gln) + 31 tRNA(Gly) + 12 tRNA(His) + 39 tRNA(Ile) + 54 tRNA(Leu) + 35 tRNA(Lys) + 13 tRNA(Met) + 32 tRNA(Phe) + 28 tRNA(Pro) + 45 tRNA(Ser) + 35 tRNA(Thr) + 14 tRNA(Trp) + 38 tRNA(Val) + 45 tRNA(Asp) + 35 tRNA (Glu) + PAS_chr2-2_0145_peptide in the cytoplasm. r_PAS_chr2-2_0145_peptide_translation, no gene assigned.
- 1934 H2O + 967 ATP + 967 GTP + 15 L-Tyrosyl-tRNA(Tyr) + 24 L-Alanyl-tRNA(Ala) + 26 L-Arginyl-tRNA(Arg) + 14 L-Asparaginyl-tRNA(Asn) + 10 L-Cysteinyl-tRNA(Cys) + 8 L-Glutaminyl-tRNA(Gln) + 31 Glycyl-tRNA(Gly) + 11 L-Histidyl-tRNA(His) + 20 L-Isoleucyl-tRNA(Ile) + 48 L-Leucyl-tRNA(Leu) + 65 L-Lysine-tRNA (Lys) + 11 L-Methionyl-tRNA (Met) + 4 L-Phenylalanyl-tRNA(Phe) + 22 L-Prolyl-tRNA(Pro) + 27 L-Seryl-tRNA(Ser) + 28 L-Threonyl-tRNA(Thr) + 6 L-Tryptophanyl-tRNA(Trp) + 36 L-Valyl-tRNA(Val) + 36 L-Aspartyl-tRNA(Asp) + 41 L-Glutamyl-tRNA(Glu) → 1934 H+ + 1934 Phosphate + 967 ADP + 967 GDP + 15 tRNA(Tyr) + 24 tRNA(Ala) + 26 tRNA(Arg) + 14 tRNA(Asn) + 10 tRNA(Cys) + 8 tRNA(Gln) + 31 tRNA(Gly) + 11 tRNA(His) + 20 tRNA(Ile) + 48 tRNA(Leu) + 65 tRNA(Lys) + 11 tRNA(Met) + 4 tRNA(Phe) + 22 tRNA(Pro) + 27 tRNA(Ser) + 28 tRNA(Thr) + 6 tRNA(Trp) + 36 tRNA(Val) + 36 tRNA(Asp) + 41 tRNA (Glu) + PAS_chr2-2_0149_peptide in the cytoplasm. r_PAS_chr2-2_0149_peptide_translation, no gene assigned.
- 1798 H2O + 899 ATP + 899 GTP + 19 L-Tyrosyl-tRNA(Tyr) + 27 L-Alanyl-tRNA(Ala) + 19 L-Arginyl-tRNA(Arg) + 26 L-Asparaginyl-tRNA(Asn) + 5 L-Cysteinyl-tRNA(Cys) + 15 L-Glutaminyl-tRNA(Gln) + 35 Glycyl-tRNA(Gly) + 10 L-Histidyl-tRNA(His) + 24 L-Isoleucyl-tRNA(Ile) + 32 L-Leucyl-tRNA(Leu) + 43 L-Lysine-tRNA (Lys) + 9 L-Methionyl-tRNA (Met) + 12 L-Phenylalanyl-tRNA(Phe) + 15 L-Prolyl-tRNA(Pro) + 24 L-Seryl-tRNA(Ser) + 20 L-Threonyl-tRNA(Thr) + L-Tryptophanyl-tRNA(Trp) + 35 L-Valyl-tRNA(Val) + 38 L-Aspartyl-tRNA(Asp) + 40 L-Glutamyl-tRNA(Glu) → 1798 H+ + 1798 Phosphate + 899 ADP + 899 GDP + 19 tRNA(Tyr) + 27 tRNA(Ala) + 19 tRNA(Arg) + 26 tRNA(Asn) + 5 tRNA(Cys) + 15 tRNA(Gln) + 35 tRNA(Gly) + 10 tRNA(His) + 24 tRNA(Ile) + 32 tRNA(Leu) + 43 tRNA(Lys) + 9 tRNA(Met) + 12 tRNA(Phe) + 15 tRNA(Pro) + 24 tRNA(Ser) + 20 tRNA(Thr) + tRNA(Trp) + 35 tRNA(Val) + 38 tRNA(Asp) + 40 tRNA (Glu) + PAS_chr2-2_0159_peptide in the cytoplasm. r_PAS_chr2-2_0159_peptide_translation, no gene assigned.
- 1886 H2O + 943 ATP + 943 GTP + 18 L-Tyrosyl-tRNA(Tyr) + 34 L-Alanyl-tRNA(Ala) + 14 L-Arginyl-tRNA(Arg) + 17 L-Asparaginyl-tRNA(Asn) + 7 L-Cysteinyl-tRNA(Cys) + 14 L-Glutaminyl-tRNA(Gln) + 29 Glycyl-tRNA(Gly) + 9 L-Histidyl-tRNA(His) + 49 L-Isoleucyl-tRNA(Ile) + 54 L-Leucyl-tRNA(Leu) + 15 L-Lysine-tRNA (Lys) + 11 L-Methionyl-tRNA (Met) + 29 L-Phenylalanyl-tRNA(Phe) + 23 L-Prolyl-tRNA(Pro) + 43 L-Seryl-tRNA(Ser) + 31 L-Threonyl-tRNA(Thr) + 2 L-Tryptophanyl-tRNA(Trp) + 39 L-Valyl-tRNA(Val) + 17 L-Aspartyl-tRNA(Asp) + 16 L-Glutamyl-tRNA(Glu) → 1886 H+ + 1886 Phosphate + 943 ADP + 943 GDP + 18 tRNA(Tyr) + 34 tRNA(Ala) + 14 tRNA(Arg) + 17 tRNA(Asn) + 7 tRNA(Cys) + 14 tRNA(Gln) + 29 tRNA(Gly) + 9 tRNA(His) + 49 tRNA(Ile) + 54 tRNA(Leu) + 15 tRNA(Lys) + 11 tRNA(Met) + 29 tRNA(Phe) + 23 tRNA(Pro) + 43 tRNA(Ser) + 31 tRNA(Thr) + 2 tRNA(Trp) + 39 tRNA(Val) + 17 tRNA(Asp) + 16 tRNA (Glu) + PAS_chr2-2_0160_peptide in the cytoplasm. r_PAS_chr2-2_0160_peptide_translation, no gene assigned.
- 1398 H2O + 699 ATP + 699 GTP + 14 L-Tyrosyl-tRNA(Tyr) + 38 L-Alanyl-tRNA(Ala) + 5 L-Arginyl-tRNA(Arg) + 17 L-Asparaginyl-tRNA(Asn) + 3 L-Cysteinyl-tRNA(Cys) + 15 L-Glutaminyl-tRNA(Gln) + 26 Glycyl-tRNA(Gly) + 8 L-Histidyl-tRNA(His) + 20 L-Isoleucyl-tRNA(Ile) + 31 L-Leucyl-tRNA(Leu) + 29 L-Lysine-tRNA (Lys) + 3 L-Methionyl-tRNA (Met) + 17 L-Phenylalanyl-tRNA(Phe) + 20 L-Prolyl-tRNA(Pro) + 16 L-Seryl-tRNA(Ser) + 12 L-Threonyl-tRNA(Thr) + 2 L-Tryptophanyl-tRNA(Trp) + 30 L-Valyl-tRNA(Val) + 23 L-Aspartyl-tRNA(Asp) + 20 L-Glutamyl-tRNA(Glu) → 1398 H+ + 1398 Phosphate + 699 ADP + 699 GDP + 14 tRNA(Tyr) + 38 tRNA(Ala) + 5 tRNA(Arg) + 17 tRNA(Asn) + 3 tRNA(Cys) + 15 tRNA(Gln) + 26 tRNA(Gly) + 8 tRNA(His) + 20 tRNA(Ile) + 31 tRNA(Leu) + 29 tRNA(Lys) + 3 tRNA(Met) + 17 tRNA(Phe) + 20 tRNA(Pro) + 16 tRNA(Ser) + 12 tRNA(Thr) + 2 tRNA(Trp) + 30 tRNA(Val) + 23 tRNA(Asp) + 20 tRNA (Glu) + PAS_chr2-2_0162_peptide in the cytoplasm. r_PAS_chr2-2_0162_peptide_translation, no gene assigned.
- 2018 H2O + 1009 ATP + 1009 GTP + 12 L-Tyrosyl-tRNA(Tyr) + 51 L-Alanyl-tRNA(Ala) + 30 L-Arginyl-tRNA(Arg) + 15 L-Asparaginyl-tRNA(Asn) + L-Cysteinyl-tRNA(Cys) + 27 L-Glutaminyl-tRNA(Gln) + 48 Glycyl-tRNA(Gly) + 6 L-Histidyl-tRNA(His) + 28 L-Isoleucyl-tRNA(Ile) + 48 L-Leucyl-tRNA(Leu) + 19 L-Lysine-tRNA (Lys) + 8 L-Methionyl-tRNA (Met) + 17 L-Phenylalanyl-tRNA(Phe) + 22 L-Prolyl-tRNA(Pro) + 23 L-Seryl-tRNA(Ser) + 36 L-Threonyl-tRNA(Thr) + 51 L-Valyl-tRNA(Val) + 28 L-Aspartyl-tRNA(Asp) + 34 L-Glutamyl-tRNA(Glu) → 2018 H+ + 2018 Phosphate + 1009 ADP + 1009 GDP + 12 tRNA(Tyr) + 51 tRNA(Ala) + 30 tRNA(Arg) + 15 tRNA(Asn) + tRNA(Cys) + 27 tRNA(Gln) + 48 tRNA(Gly) + 6 tRNA(His) + 28 tRNA(Ile) + 48 tRNA(Leu) + 19 tRNA(Lys) + 8 tRNA(Met) + 17 tRNA(Phe) + 22 tRNA(Pro) + 23 tRNA(Ser) + 36 tRNA(Thr) + 51 tRNA(Val) + 28 tRNA(Asp) + 34 tRNA (Glu) + PAS_chr2-2_0165_peptide in the cytoplasm. r_PAS_chr2-2_0165_peptide_translation, no gene assigned.
- 1486 H2O + 743 ATP + 743 GTP + 12 L-Tyrosyl-tRNA(Tyr) + 36 L-Alanyl-tRNA(Ala) + 17 L-Arginyl-tRNA(Arg) + 15 L-Asparaginyl-tRNA(Asn) + 2 L-Cysteinyl-tRNA(Cys) + 9 L-Glutaminyl-tRNA(Gln) + 30 Glycyl-tRNA(Gly) + 4 L-Histidyl-tRNA(His) + 27 L-Isoleucyl-tRNA(Ile) + 31 L-Leucyl-tRNA(Leu) + 28 L-Lysine-tRNA (Lys) + 9 L-Methionyl-tRNA (Met) + 11 L-Phenylalanyl-tRNA(Phe) + 17 L-Prolyl-tRNA(Pro) + 26 L-Seryl-tRNA(Ser) + 17 L-Threonyl-tRNA(Thr) + 32 L-Valyl-tRNA(Val) + 21 L-Aspartyl-tRNA(Asp) + 27 L-Glutamyl-tRNA(Glu) → 1486 H+ + 1486 Phosphate + 743 ADP + 743 GDP + 12 tRNA(Tyr) + 36 tRNA(Ala) + 17 tRNA(Arg) + 15 tRNA(Asn) + 2 tRNA(Cys) + 9 tRNA(Gln) + 30 tRNA(Gly) + 4 tRNA(His) + 27 tRNA(Ile) + 31 tRNA(Leu) + 28 tRNA(Lys) + 9 tRNA(Met) + 11 tRNA(Phe) + 17 tRNA(Pro) + 26 tRNA(Ser) + 17 tRNA(Thr) + 32 tRNA(Val) + 21 tRNA(Asp) + 27 tRNA (Glu) + PAS_chr2-2_0168_peptide in the cytoplasm. r_PAS_chr2-2_0168_peptide_translation, no gene assigned.
- 250 H2O + 125 ATP + 125 GTP + 2 L-Tyrosyl-tRNA(Tyr) + 6 L-Alanyl-tRNA(Ala) + 6 L-Arginyl-tRNA(Arg) + 3 L-Asparaginyl-tRNA(Asn) + L-Cysteinyl-tRNA(Cys) + L-Glutaminyl-tRNA(Gln) + 8 Glycyl-tRNA(Gly) + 6 L-Histidyl-tRNA(His) + 3 L-Leucyl-tRNA(Leu) + 2 L-Lysine-tRNA (Lys) + 2 L-Methionyl-tRNA (Met) + 6 L-Phenylalanyl-tRNA(Phe) + 2 L-Prolyl-tRNA(Pro) + L-Seryl-tRNA(Ser) + 2 L-Threonyl-tRNA(Thr) + 3 L-Tryptophanyl-tRNA(Trp) + 3 L-Valyl-tRNA(Val) + 2 L-Aspartyl-tRNA(Asp) + 3 L-Glutamyl-tRNA(Glu) → 250 H+ + 250 Phosphate + 125 ADP + 125 GDP + 2 tRNA(Tyr) + 6 tRNA(Ala) + 6 tRNA(Arg) + 3 tRNA(Asn) + tRNA(Cys) + tRNA(Gln) + 8 tRNA(Gly) + 6 tRNA(His) + 3 tRNA(Leu) + 2 tRNA(Lys) + 2 tRNA(Met) + 6 tRNA(Phe) + 2 tRNA(Pro) + tRNA(Ser) + 2 tRNA(Thr) + 3 tRNA(Trp) + 3 tRNA(Val) + 2 tRNA(Asp) + 3 tRNA (Glu) + PAS_chr2-2_0169_peptide in the cytoplasm. r_PAS_chr2-2_0169_peptide_translation, no gene assigned.
- 1690 H2O + 845 ATP + 845 GTP + 12 L-Tyrosyl-tRNA(Tyr) + 30 L-Alanyl-tRNA(Ala) + 16 L-Arginyl-tRNA(Arg) + 26 L-Asparaginyl-tRNA(Asn) + 4 L-Cysteinyl-tRNA(Cys) + 15 L-Glutaminyl-tRNA(Gln) + 24 Glycyl-tRNA(Gly) + 8 L-Histidyl-tRNA(His) + 30 L-Isoleucyl-tRNA(Ile) + 37 L-Leucyl-tRNA(Leu) + 21 L-Lysine-tRNA (Lys) + 8 L-Methionyl-tRNA (Met) + 12 L-Phenylalanyl-tRNA(Phe) + 21 L-Prolyl-tRNA(Pro) + 44 L-Seryl-tRNA(Ser) + 37 L-Threonyl-tRNA(Thr) + 2 L-Tryptophanyl-tRNA(Trp) + 33 L-Valyl-tRNA(Val) + 30 L-Aspartyl-tRNA(Asp) + 12 L-Glutamyl-tRNA(Glu) → 1690 H+ + 1690 Phosphate + 845 ADP + 845 GDP + 12 tRNA(Tyr) + 30 tRNA(Ala) + 16 tRNA(Arg) + 26 tRNA(Asn) + 4 tRNA(Cys) + 15 tRNA(Gln) + 24 tRNA(Gly) + 8 tRNA(His) + 30 tRNA(Ile) + 37 tRNA(Leu) + 21 tRNA(Lys) + 8 tRNA(Met) + 12 tRNA(Phe) + 21 tRNA(Pro) + 44 tRNA(Ser) + 37 tRNA(Thr) + 2 tRNA(Trp) + 33 tRNA(Val) + 30 tRNA(Asp) + 12 tRNA (Glu) + PAS_chr2-2_0174_peptide in the cytoplasm. r_PAS_chr2-2_0174_peptide_translation, no gene assigned.
- 974 H2O + 487 ATP + 487 GTP + 5 L-Tyrosyl-tRNA(Tyr) + 18 L-Alanyl-tRNA(Ala) + 15 L-Arginyl-tRNA(Arg) + 11 L-Asparaginyl-tRNA(Asn) + 4 L-Cysteinyl-tRNA(Cys) + 12 L-Glutaminyl-tRNA(Gln) + 18 Glycyl-tRNA(Gly) + 11 L-Histidyl-tRNA(His) + 17 L-Isoleucyl-tRNA(Ile) + 21 L-Leucyl-tRNA(Leu) + 15 L-Lysine-tRNA (Lys) + 3 L-Methionyl-tRNA (Met) + 6 L-Phenylalanyl-tRNA(Phe) + 13 L-Prolyl-tRNA(Pro) + 10 L-Seryl-tRNA(Ser) + 13 L-Threonyl-tRNA(Thr) + 5 L-Tryptophanyl-tRNA(Trp) + 15 L-Valyl-tRNA(Val) + 13 L-Aspartyl-tRNA(Asp) + 18 L-Glutamyl-tRNA(Glu) → 974 H+ + 974 Phosphate + 487 ADP + 487 GDP + 5 tRNA(Tyr) + 18 tRNA(Ala) + 15 tRNA(Arg) + 11 tRNA(Asn) + 4 tRNA(Cys) + 12 tRNA(Gln) + 18 tRNA(Gly) + 11 tRNA(His) + 17 tRNA(Ile) + 21 tRNA(Leu) + 15 tRNA(Lys) + 3 tRNA(Met) + 6 tRNA(Phe) + 13 tRNA(Pro) + 10 tRNA(Ser) + 13 tRNA(Thr) + 5 tRNA(Trp) + 15 tRNA(Val) + 13 tRNA(Asp) + 18 tRNA (Glu) + PAS_chr2-2_0177_peptide in the cytoplasm. r_PAS_chr2-2_0177_peptide_translation, no gene assigned.
- 2390 H2O + 1195 ATP + 1195 GTP + 27 L-Tyrosyl-tRNA(Tyr) + 33 L-Alanyl-tRNA(Ala) + 18 L-Arginyl-tRNA(Arg) + 40 L-Asparaginyl-tRNA(Asn) + 7 L-Cysteinyl-tRNA(Cys) + 25 L-Glutaminyl-tRNA(Gln) + 40 Glycyl-tRNA(Gly) + 10 L-Histidyl-tRNA(His) + 45 L-Isoleucyl-tRNA(Ile) + 55 L-Leucyl-tRNA(Leu) + 37 L-Lysine-tRNA (Lys) + 9 L-Methionyl-tRNA (Met) + 26 L-Phenylalanyl-tRNA(Phe) + 27 L-Prolyl-tRNA(Pro) + 40 L-Seryl-tRNA(Ser) + 37 L-Threonyl-tRNA(Thr) + 12 L-Tryptophanyl-tRNA(Trp) + 31 L-Valyl-tRNA(Val) + 42 L-Aspartyl-tRNA(Asp) + 36 L-Glutamyl-tRNA(Glu) → 2390 H+ + 2390 Phosphate + 1195 ADP + 1195 GDP + 27 tRNA(Tyr) + 33 tRNA(Ala) + 18 tRNA(Arg) + 40 tRNA(Asn) + 7 tRNA(Cys) + 25 tRNA(Gln) + 40 tRNA(Gly) + 10 tRNA(His) + 45 tRNA(Ile) + 55 tRNA(Leu) + 37 tRNA(Lys) + 9 tRNA(Met) + 26 tRNA(Phe) + 27 tRNA(Pro) + 40 tRNA(Ser) + 37 tRNA(Thr) + 12 tRNA(Trp) + 31 tRNA(Val) + 42 tRNA(Asp) + 36 tRNA (Glu) + PAS_chr2-2_0182_peptide in the cytoplasm. r_PAS_chr2-2_0182_peptide_translation, no gene assigned.
- 1518 H2O + 759 ATP + 759 GTP + 28 L-Tyrosyl-tRNA(Tyr) + 12 L-Alanyl-tRNA(Ala) + 14 L-Arginyl-tRNA(Arg) + 16 L-Asparaginyl-tRNA(Asn) + 10 L-Cysteinyl-tRNA(Cys) + 13 L-Glutaminyl-tRNA(Gln) + 19 Glycyl-tRNA(Gly) + 9 L-Histidyl-tRNA(His) + 37 L-Isoleucyl-tRNA(Ile) + 39 L-Leucyl-tRNA(Leu) + 23 L-Lysine-tRNA (Lys) + 11 L-Methionyl-tRNA (Met) + 26 L-Phenylalanyl-tRNA(Phe) + 7 L-Prolyl-tRNA(Pro) + 30 L-Seryl-tRNA(Ser) + 18 L-Threonyl-tRNA(Thr) + 10 L-Tryptophanyl-tRNA(Trp) + 25 L-Valyl-tRNA(Val) + 21 L-Aspartyl-tRNA(Asp) + 11 L-Glutamyl-tRNA(Glu) → 1518 H+ + 1518 Phosphate + 759 ADP + 759 GDP + 28 tRNA(Tyr) + 12 tRNA(Ala) + 14 tRNA(Arg) + 16 tRNA(Asn) + 10 tRNA(Cys) + 13 tRNA(Gln) + 19 tRNA(Gly) + 9 tRNA(His) + 37 tRNA(Ile) + 39 tRNA(Leu) + 23 tRNA(Lys) + 11 tRNA(Met) + 26 tRNA(Phe) + 7 tRNA(Pro) + 30 tRNA(Ser) + 18 tRNA(Thr) + 10 tRNA(Trp) + 25 tRNA(Val) + 21 tRNA(Asp) + 11 tRNA (Glu) + PAS_chr2-2_0193_peptide in the cytoplasm. r_PAS_chr2-2_0193_peptide_translation, no gene assigned.